SRR9219961.asm1 (Gibbons-Lab/2021_microbiome_course_data): Inositol phosphate metabolism
Organism: an organism or community that the file does not name
3 reactions and 2 genes.
The model file names no subsystems; reactions are grouped by the subsystem or pathway that their identifiers have in BiGG, VMH, KEGG or MetaCyc, so a group may be only a fragment of its pathway.

- D-Glucose 6-phosphate → 1D-myo-Inositol 1-phosphate in the cytosol. Myo Inositol 1 phosphate synthase (EC 5.5.1.4), encoded by k141_10_9. MetaNetX MNXR101571.
- D-Glucose 6-phosphate ⇌ 1D-myo-Inositol 3-phosphate in the cytosol. 1D-myo-inositol-3-phosphate lyase (isomerizing) (EC 5.5.1.4), no gene assigned. Rhea 10716, 10717; KEGG R07324; MetaNetX MNXR101575.
- H2O + 1D-myo-Inositol 3-phosphate → Myo-Inositol + Phosphate in the cytosol. 1D-myo-Inositol 3-phosphate phosphohydrolase (EC 3.1.3.25), encoded by k141_183_50. Rhea 30739, 30740; KEGG R01187; MetaNetX MNXR101574.